L_lactis_3A (DriesClose/Validation-PaRMMoSaHN): guanosine ribonucleotides de novo biosynthesis
Organism: an organism or community that the file does not name
19 reactions and 4 genes.

1. ATP:2'-deoxy-5-hydroxymethylcytidine-5'-diphosphate phosphotransferase, EC 2.7.4.6
   ATP + 2'-Deoxy-5-hydroxymethylcytidine-5'-diphosphate <=> ADP + 2'-Deoxy-5-hydroxymethylcytidine-5'-triphosphate  (cytosol)
   Genes: EABAIN_11480

2. ATP:UDP phosphotransferase, EC 2.7.4.6
   ATP + UDP <=> ADP + UTP  (cytosol)
   Genes: EABAIN_11480

3. ATP:GDP phosphotransferase, EC 2.7.4.6
   ATP + GDP <=> ADP + GTP  (cytosol)
   Genes: EABAIN_11480

4. ATP:nucleoside-diphosphate phosphotransferase, EC 2.7.4.6
   ATP + NDP <=> ADP + NTP  (cytosol)
   Genes: EABAIN_11480

5. ATP:CDP phosphotransferase, EC 2.7.4.6
   ATP + CDP <=> ADP + CTP  (cytosol)
   Genes: EABAIN_11480

6. ATP:IDP phosphotransferase, EC 2.7.4.6
   ATP + IDP <=> ADP + ITP  (cytosol)
   Genes: EABAIN_11480

7. IMP:NAD+ oxidoreductase, EC 1.1.1.205, 1.2.1.14
   H2O + NAD + IMP <=> H+ + NADH + XMP  (cytosol)
   Genes: EABAIN_01310

8. Xanthosine-5'-phosphate:ammonia ligase (AMP-forming), EC 6.3.5.2, 6.3.4.1
   ATP + NH3 + XMP => PPi + 3 H+ + AMP + GMP  (cytosol)
   Genes: EABAIN_07660

9. ATP:GMP phosphotransferase, EC 2.7.4.8
   H+ + ATP + GMP <=> ADP + GDP  (cytosol)
   Genes: EABAIN_10615

10. Xanthosine-5'-phosphate:L-glutamine amido-ligase (AMP-forming), EC 6.3.5.2, 6.3.4.1
   H2O + ATP + L-Glutamine + XMP => PPi + 3 H+ + L-Glutamate + AMP + GMP  (cytosol)
   Genes: EABAIN_07660

11. ATP:dADP phosphotransferase, EC 2.7.4.6
   ATP + dADP <=> ADP + dATP  (cytosol)
   Genes: EABAIN_11480

12. ATP:(d)GMP phosphotransferase, EC 2.7.4.8
   H+ + ATP + dGMP <=> ADP + dGDP  (cytosol)
   Genes: EABAIN_10615

13. ATP:dGDP phosphotransferase, EC 2.7.4.6
   ATP + dGDP <=> ADP + dGTP  (cytosol)
   Genes: EABAIN_11480

14. ATP:dTDP phosphotransferase, EC 2.7.4.6
   ATP + dTDP <=> ADP + TTP  (cytosol)
   Genes: EABAIN_11480

15. ATP:dCDP phosphotransferase, EC 2.7.4.6
   ATP + dCDP <=> ADP + dCTP  (cytosol)
   Genes: EABAIN_11480

16. ATP:dUDP phosphotransferase, EC 2.7.4.6
   ATP + dUDP <=> ADP + dUTP  (cytosol)
   Genes: EABAIN_11480

17. ATP:dIDP phosphotransferase, EC 2.7.4.6
   ATP + dIDP <=> ADP + dITP  (cytosol)
   Genes: EABAIN_11480

18. 6-thioinosine 5'-monophosphate:NAD+ oxidoreductase, EC 1.1.1.205, 1.2.1.14
   H2O + NAD + 6-Thioinosine 5'-monophosphate <=> H+ + NADH + 6-Thioxanthine 5'-monophosphate  (cytosol)
   Genes: EABAIN_01310

19. 6-thioxanthine 5'-monophosphate:L-glutamine amido-ligase (AMP-forming), EC 6.3.5.2, 6.3.4.1
   H2O + ATP + L-Glutamine + 6-Thioxanthine 5'-monophosphate => PPi + 3 H+ + L-Glutamate + AMP + 6-Thioguanosine monophosphate  (cytosol)
   Genes: EABAIN_07660